Riboflavin metabolism in Nocardia cyriacigeorgica (strain GUH-2)
Subsystem of Path2Models BMID000000141036, a genome-scale metabolic model of Nocardia cyriacigeorgica (strain GUH-2). It holds 12 reactions and 8 genes.
The model assigns no subsystems; reactions are grouped by the KEGG pathway of their KEGG reaction, so a group may be only a fragment of its pathway. Arrows are two-way because the pipeline did not curate directions.

reaction | equation | compartment | EC | gene rule | PMID
ATP:FMN adenylyltransferase | H(+) + ATP + flavin mononucleotide <-> diphosphate(3-) + FAD | intracellular | 2.7.7.2 | NOCYR_3759 | -
GTP 7,8-8,9-dihydrolase (diphosphate-forming) | 3 H2O + GTP <-> 2 H(+) + diphosphate(3-) + formate + 2,5-diamino-4-hydroxy-6-(5-phosphonatoribosylamino)pyrimidine(3-) | intracellular | 3.5.4.25 | NOCYR_3486 | -
2,5-Diamino-6-hydroxy-4-(5-phosphoribosylamino)-pyrimidine 2-aminohydrolase | H(+) + H2O + 2,5-diamino-4-hydroxy-6-(5-phosphonatoribosylamino)pyrimidine(3-) <-> NH4(+) + 5-amino-6-(5-phospho-D-ribosylamino)uracil | intracellular | 3.5.4.26 | NOCYR_0022 | -
5-amino-6-(5-phosphoribitylamino)uracil:NADP+ 1'-oxidoreductase | H(+) + 5-amino-6-(5-phospho-D-ribosylamino)uracil + NADPH <-> 5-amino-6-(5-phospho-D-ribitylamino)uracil + NADP(+) | intracellular | 1.1.1.193 | NOCYR_0022 | -
FMNH2:NADP+ oxidoreductase | 2 H(+) + flavin mononucleotide + NADPH <-> FMNH2 + NADP(+) | intracellular | 1.5.1.-, 1.5.1.29, 1.5.1.38, 1.5.1.39 | NOCYR_3824 or NOCYR_5294 | -
R09083 | 5,6-dimethylbenzimidazole + H2O + D-erythrose 4-phosphate(2-) <-> FMNH2 + dioxygen | intracellular | 1.14.99.40 | NOCYR_4329 | -
FMNH2:NAD+ oxidoreductase | 2 H(+) + NADH(2-) + flavin mononucleotide <-> FMNH2 + NAD(+) | intracellular | 1.5.1.-, 1.5.1.29, 1.5.1.39, 1.5.1.41, 1.5.1.42 | NOCYR_3824 or NOCYR_5294 | -
D-ribulose 5-phosphate formate-lyase (L-3,4-dihydroxybutan-2-one 4-phosphate-forming) | H(+) + 1-deoxy-L-glycero-tetrulose 4-phosphate + formate <-> D-ribulose 5-phosphate(2-) | intracellular | 4.1.99.12 | NOCYR_3486 | -
ATP:riboflavin 5'-phosphotransferase | H(+) + flavin mononucleotide + ADP <-> riboflavin + ATP | intracellular | 2.7.1.26 | NOCYR_3759 | -
6,7-Dimethyl-8-(1-D-ribityl)lumazine:6,7-dimethyl-8-(1-D-ribityl)lumazine 2,3-butanediyltransferase | H(+) + riboflavin + 5-amino-6-(D-ribitylamino)uracil <-> H(+) + 2 6,7-dimethyl-8-(1-D-ribityl)lumazine | intracellular | 2.5.1.9 | NOCYR_3487 | -
5-amino-6-(D-ribitylamino)uracil butanedionetransferase | H(+) + 6,7-dimethyl-8-(1-D-ribityl)lumazine + 2 H2O + phosphate <-> H(+) + 1-deoxy-L-glycero-tetrulose 4-phosphate + 5-amino-6-(D-ribitylamino)uracil | intracellular | 2.5.1.78, 2.5.1.9 | NOCYR_3485 | -
CTP:riboflavin 5'-phosphotransferase | H(+) + CDP + flavin mononucleotide <-> riboflavin + CTP(3-) | intracellular | 2.7.1.161 | NOCYR_3759 | -